1496.5987.PATRIC.KEGGprot.bhi (csbl/cdifficile_diet_interactions): Terpenoid backbone biosynthesis
Organism: an organism or community that the file does not name
14 reactions and 14 genes.
The model file names no subsystems; reactions are grouped by the subsystem or pathway that their identifiers have in BiGG, VMH, KEGG or MetaCyc, so a group may be only a fragment of its pathway.
The model names genes by KEGG entries, such as psim:KR76_10670. These are probably homologs, not this organism's own genes.

- 2-C-methyl-D-erythritol4-phosphate + NADP ⇌ 1-deoxy-D-xylulose5-phosphate + NADPH + H+ in the cytosol. 1-Deoxy-D-xylulose-5-phosphate isomeroreductase (EC 1.1.1.267), encoded by psim:KR76_10670 or cdf:CD630_21300.
- 4--cytidine5-diphospho-2-C-methyl-D-erythritol + ATP ⇌ 2-phospho-4--cytidine5-diphospho-2-C-methyl-D-erythritol + ADP + H+ in the cytosol. Cdp-Me Kinase (EC 2.7.1.148), encoded by cdf:CD630_35660.
- 2-C-methyl-D-erythritol2-4-cyclodiphosphate + 2 H+ + 2 Reducedferredoxin ⇌ H2O + 1-Hydroxy-2-methyl-2-butenyl 4-diphosphate + 2 Oxidizedferredoxin in the cytosol. (E)-4-hydroxy-3-methylbut-2-en-1-yl-diphosphate:oxidized ferredoxin (EC 1.17.7.1), encoded by cdf:CD630_21280.
- 1-Hydroxy-2-methyl-2-butenyl 4-diphosphate + NADH + H+ → H2O + NAD + DMAPP in the cytosol. (E)-4-hydroxy-3-methylbut-2-en-1-yl diphosphate reductase (EC 1.17.1.2), encoded by cdf:CD630_18180 or sth:STH1670 or tfr:BR63_04245.
- Isopentenyldiphosphate ⇌ DMAPP in the cytosol. Isopentenylpyrophosphate Isomerase (EC 5.3.3.2), encoded by mcol:MCOLE_v1c04920.
- Isopentenyldiphosphate + DMAPP → PPi + H+ + Geranyldiphosphate in the cytosol. (2E,6E)-farnesyl diphosphate synthetase (EC 2.5.1.1), encoded by cdf:CD630_12050.
- Geranyldiphosphate + Isopentenyldiphosphate → PPi + H+ + Farnesyldiphosphate in the cytosol. (2E,6E)-farnesyl diphosphate synthase (EC 2.5.1.10), encoded by cdf:CD630_12050.
- Farnesyldiphosphate + 4 Isopentenyldiphosphate → all-trans-Heptaprenyl diphosphate + 4 PPi + 4 H+ in the cytosol. Heppp Synthase (EC 2.5.1.30), encoded by sth:STH903 or cdf:CD630_32720.
- Isopentenyldiphosphate + Farnesyldiphosphate → Geranylgeranyl diphosphate + PPi + H+ in the cytosol. Trans,Trans-Farnesyl-Diphosphate:Isopentenyl-Diphosphate Farnesyltranstransferase (EC 2.5.1.29), encoded by cdf:CD630_12050.
- NADPH + H+ + 1-Hydroxy-2-methyl-2-butenyl 4-diphosphate → H2O + NADP + Isopentenyldiphosphate in the cytosol. (E)-4-hydroxy-3-methylbut-2-en-1-yl diphosphate reductase (EC 1.17.1.2), encoded by cdf:CD630_18180 or sth:STH1670 or tfr:BR63_04245.
- 7 Isopentenyldiphosphate + trans,trans,cis-Geranylgeranyl diphosphate → 7 PPi + 7 H+ + Bactoprenyl diphosphate in the cytosol. Di-Trans,Poly-Cis-Decaprenyl-Diphosphate:Isopentenyl-Diphosphate (EC 2.5.1.31), encoded by cdf:CD630_21360 or cdf:CD630_27620.
- ATP + H+ + Isopentenyl phosphate ⇌ ADP + Isopentenyldiphosphate in the cytosol. Isopentenyl Phosphate Kinase (EC 2.7.4.-, 2.7.4.26), no gene assigned.
- CMP + 2-C-methyl-D-erythritol2-4-cyclodiphosphate → 2-phospho-4--cytidine5-diphospho-2-C-methyl-D-erythritol in the cytosol. 2-C-methyl-D-erythritol 2,4-cyclodiphosphate synthase (EC 4.6.1.12), encoded by cdf:CD630_00480.
- 2 NADP + CoA + Mevalonic acid ⇌ 2 NADPH + 2 H+ + HMG-CoA in the cytosol. (R)-Mevalonate:NADP+ oxidoreductase (CoA acylating) (EC 1.1.1.34), no gene assigned.